One subsystem of e_coli_core_20260310_6019 (ranaabarghout/kinGEMs), a genome-scale metabolic model of Escherichia coli str. K-12 substr. MG1655: 6 reactions and 7 genes.
The model file names no subsystems; reactions are grouped by the subsystem or pathway that their identifiers have in BiGG, VMH, KEGG or MetaCyc, so a group may be only a fragment of its pathway.

1. Isocitrate lyase, EC 4.1.3.1
   Isocitrate -> Glyoxylate + Succinate  (cytosol)
   Genes: aceA [b4015]

2. Malate synthase, EC 2.3.3.9
   Acetyl-CoA + Glyoxylate + H2O -> Coenzyme A + H+ + L-Malate  (cytosol)
   Genes: aceB [b4014] or glcB [b2976]

3. Malic enzyme (NAD), EC 1.1.1.38, 1.1.1.39
   L-Malate + Nicotinamide adenine dinucleotide -> CO2 + Nicotinamide adenine dinucleotide - reduced + Pyruvate  (cytosol)
   Genes: maeA [b1479]

4. Malic enzyme (NADP), EC 1.1.1.40
   L-Malate + Nicotinamide adenine dinucleotide phosphate -> CO2 + Nicotinamide adenine dinucleotide phosphate - reduced + Pyruvate  (cytosol)
   Genes: maeB [b2463]

5. Phosphoenolpyruvate carboxylase, EC 4.1.1.31
   CO2 + H2O + Phosphoenolpyruvate -> H+ + Oxaloacetate + Phosphate  (cytosol)
   Genes: ppc [b3956]

6. Phosphoenolpyruvate carboxykinase, EC 4.1.1.49
   ATP + Oxaloacetate -> ADP + CO2 + Phosphoenolpyruvate  (cytosol)
   Genes: pck [b3403]

Subsystem: Anaplerotic Reactions